BY (cumbof/muODE): L-cysteine degradation II
Organism: an organism or community that the file does not name
7 reactions and 6 genes.

1. L-cystathionine cysteine-lyase (deaminating; 2-oxobutanoate-forming), EC 4.4.1.1, 4.4.1.28
   H2O + Cystathionine -> NH3 + 2-Oxobutyrate + L-Cysteine  (cytosol)
   Genes: CM170637_1_2295 or CM170637_1_3206 or CM170637_1_4472 or CM170637_1_4583 or CM170637_1_4823 or CM170637_1_4991

2. L-Cysteine hydrogen-sulfide-lyase (deaminating; pyruvate-forming), EC 4.4.1.1, 4.4.1.28
   H2O + L-Cysteine -> H+ + Pyruvate + NH3 + H2S  (cytosol)
   Genes: CM170637_1_2295 or CM170637_1_3206 or CM170637_1_4472 or CM170637_1_4583 or CM170637_1_4823 or CM170637_1_4991

3. L-Cystine L-Cysteine-lyase (deaminating), EC 4.4.1.1, 4.4.1.28
   H2O + L-Cystine <-> Pyruvate + NH3 + Thiocysteine  (cytosol)
   Genes: CM170637_1_2295 or CM170637_1_3206 or CM170637_1_4472 or CM170637_1_4583 or CM170637_1_4823 or CM170637_1_4991

4. Selenomethionine methanethiol-lyase (deaminating), EC 4.4.1.1, 4.4.1.28
   H2O + Selenomethionine <-> NH3 + 2-Oxobutyrate + Methaneselenol  (cytosol)
   Genes: CM170637_1_2295 or CM170637_1_3206 or CM170637_1_4472 or CM170637_1_4583 or CM170637_1_4823 or CM170637_1_4991

5. Selenocystathionine Lysteine-lyase (deaminating), EC 4.4.1.1, 4.4.1.28
   H2O + Selenocystathionine <-> NH3 + 2-Oxobutyrate + Selenocysteine  (cytosol)
   Genes: CM170637_1_2295 or CM170637_1_3206 or CM170637_1_4472 or CM170637_1_4583 or CM170637_1_4823 or CM170637_1_4991

6. 2-Aminobut-2-enoate aminohydrolase (spontaneous), EC 4.4.1.1, 4.4.1.28
   H2O + 2-Aminobut-2-enoate -> NH3 + 2-Oxobutyrate  (cytosol)
   Genes: CM170637_1_2295 or CM170637_1_3206 or CM170637_1_4472 or CM170637_1_4583 or CM170637_1_4823 or CM170637_1_4991

7. 2-iminopropanoate deaminase, EC 3.5.99.10
   H2O + 2-iminiopropanoate -> Pyruvate + NH3  (cytosol)